# Biosynthesis of secondary metabolites - Oreochromis aureus (blue tilapia) (part 3 of 3)
KEGG pathway oau01110
Organism: Oreochromis aureus (blue tilapia) (Eukaryotes > Animals > Fishes > other Teleostei)
Genes are placed on KEGG's reference pathway by orthology. The organism may not use every step.

[Further reactions]
  Glutaryl-CoA <=> Crotonoyl-CoA. Glutaryl-CoA + Electron-transferring flavoprotein <=> Crotonoyl-CoA + Reduced electron-transferring flavoprotein + CO2 (R02488, EC 1.3.8.6). Catalysed by glutaryl-CoA dehydrogenase: gcdhb (116326886), 116330517.
  L-2-Aminoadipate 6-semialdehyde <=> N6-(L-1,3-Dicarboxypropyl)-L-lysine. N6-(L-1,3-Dicarboxypropyl)-L-lysine + NAD+ + H2O <=> L-Glutamate + L-2-Aminoadipate 6-semialdehyde + NADH + H+ (R02313, EC 1.5.1.9). Catalysed by alpha-aminoadipic semialdehyde synthase: aass (116322054).
  N6-(L-1,3-Dicarboxypropyl)-L-lysine <=> L-Lysine. N6-(L-1,3-Dicarboxypropyl)-L-lysine + NADP+ + H2O <=> L-Lysine + 2-Oxoglutarate + NADPH + H+ (R00716, EC 1.5.1.8). Catalysed by alpha-aminoadipic semialdehyde synthase: aass.
  L-2-Aminoadipate <=> L-2-Aminoadipate 6-semialdehyde. L-2-Aminoadipate 6-semialdehyde + NAD+ + H2O <=> L-2-Aminoadipate + NADH + H+ (R03102, EC 1.2.1.31). Catalysed by aldehyde dehydrogenase family 7 member A1: aldh7a1.
  L-2-Aminoadipate <=> L-2-Aminoadipate 6-semialdehyde. L-2-Aminoadipate 6-semialdehyde + NADP+ + H2O <=> L-2-Aminoadipate + NADPH + H+ (R03103, EC 1.2.1.31). Catalysed by aldehyde dehydrogenase family 7 member A1: aldh7a1.
  Cephalosporin C <=> (7R)-7-(5-Carboxy-5-oxopentanoyl)aminocephalosporinate. Cephalosporin C + H2O + Oxygen <=> (7R)-7-(5-Carboxy-5-oxopentanoyl)aminocephalosporinate + Ammonia + Hydrogen peroxide (R07400, EC 1.4.3.3). Catalysed by D-amino-acid oxidase: 116332486.
  S-Adenosyl-L-methionine <=> S-Adenosylmethioninamine. S-Adenosyl-L-methionine + H+ <=> S-Adenosylmethioninamine + CO2 (R00178, EC 4.1.1.50). Catalysed by S-adenosylmethionine decarboxylase: amd1 (116316809).
  L-Arginine <=> Urea + L-Ornithine. L-Arginine + H2O <=> L-Ornithine + Urea (R00551, EC 3.5.3.1). Catalysed by arginase: arg2 (116315246), arg1 (116315425).
  L-Arginine <=> L-Citrulline. 2 L-Arginine + 4 Oxygen + 3 NADPH + 3 H+ <=> 2 Nitric oxide + 2 L-Citrulline + 3 NADP+ + 4 H2O (R00557, EC 1.14.13.39). Catalysed by nitric-oxide synthase, brain: nos1 (116325579).
  Propanoyl-CoA <=> (S)-Methylmalonyl-CoA. ATP + Propanoyl-CoA + HCO3- <=> ADP + Orthophosphate + (S)-Methylmalonyl-CoA (R01859, EC 6.4.1.3). Catalysed by propionyl-CoA carboxylase alpha subunit: pcca (116321221); propionyl-CoA carboxylase beta subunit: pccb (116318095).
  Isocitrate <=> 2-Oxoglutarate. Isocitrate + NAD+ <=> 2-Oxoglutarate + CO2 + NADH + H+ (R00709, EC 1.1.1.41). Catalysed by isocitrate dehydrogenase (NAD+): 116309172, 116323383, idh3g (116325860), idh3a (116326195), idh3b (116326421).
  Isocitrate <=> Oxalosuccinate. Isocitrate + NADP+ <=> Oxalosuccinate + NADPH + H+ (R01899, EC 1.1.1.42). Catalysed by isocitrate dehydrogenase: 116314698, 116321488, idh2 (116326223).
  Oxalosuccinate <=> 2-Oxoglutarate. Oxalosuccinate <=> 2-Oxoglutarate + CO2 (R00268, EC 1.1.1.42). Catalysed by isocitrate dehydrogenase: 116314698, 116321488, idh2.
  (S)-Malate <=> Fumarate. (S)-Malate <=> Fumarate + H2O (R01082, EC 4.2.1.2). Catalysed by fumarate hydratase, class II: fh (116309212).
  D-Glucose 1-phosphate <=> alpha-D-Glucose 6-phosphate (R00959, EC 5.4.2.2). Catalysed by phosphoglucomutase: 116331998, pgm1 (116336355); phosphoglucomutase / phosphopentomutase: pgm2 (116311137).
  alpha-D-Glucose 6-phosphate <=> beta-D-Glucose 6-phosphate (R02739, EC 5.3.1.9). Catalysed by glucose-6-phosphate isomerase: gpia (116311365), gpib (116325640).
  beta-D-Glucose 6-phosphate <=> D-Glucono-1,5-lactone 6-phosphate. beta-D-Glucose 6-phosphate + NADP+ <=> D-Glucono-1,5-lactone 6-phosphate + NADPH + H+ (R02736, EC 1.1.1.363, 1.1.1.49). Catalysed by glucose-6-phosphate 1-dehydrogenase: g6pd (116310918), 116325815; hexose-6-phosphate dehydrogenase: h6pd (116334205).
  D-Glucono-1,5-lactone 6-phosphate <=> 6-Phospho-D-gluconate. D-Glucono-1,5-lactone 6-phosphate + H2O <=> 6-Phospho-D-gluconate (R02035, EC 3.1.1.31). Catalysed by 6-phosphogluconolactonase: pgls (116317674); hexose-6-phosphate dehydrogenase: h6pd.
  6-Phospho-D-gluconate <=> D-Ribulose 5-phosphate. 6-Phospho-D-gluconate + NADP+ <=> D-Ribulose 5-phosphate + CO2 + NADPH + H+ (R01528, EC 1.1.1.44). Catalysed by 6-phosphogluconate dehydrogenase: pgd (116309734).
  6-Phospho-D-gluconate <=> D-Ribulose 5-phosphate. 6-Phospho-D-gluconate + NAD+ <=> D-Ribulose 5-phosphate + CO2 + NADH + H+ (R10221, EC 1.1.1.343). Catalysed by 6-phosphogluconate dehydrogenase: pgd.
  beta-D-Glucose 6-phosphate <=> D-Glucono-1,5-lactone 6-phosphate. beta-D-Glucose 6-phosphate + NAD+ <=> D-Glucono-1,5-lactone 6-phosphate + NADH + H+ (R10907, EC 1.1.1.363). Catalysed by glucose-6-phosphate 1-dehydrogenase: g6pd, 116325815.
  alpha-D-Glucose 6-phosphate <=> beta-D-Fructose 6-phosphate (R02740, EC 5.3.1.9). Catalysed by glucose-6-phosphate isomerase: gpia, gpib.
  alpha-D-Glucose 6-phosphate <=> D-Fructose 6-phosphate (R13199, EC 5.3.1.9). Catalysed by glucose-6-phosphate isomerase: gpia, gpib.
  D-Glucose 1-phosphate <=> D-Glucose 6-phosphate (R08639, EC 5.4.2.2). Catalysed by phosphoglucomutase: 116331998, pgm1.
  D-Glucose 6-phosphate <=> D-Glucose. ATP + D-Glucose <=> ADP + D-Glucose 6-phosphate (R00299, EC 2.7.1.1, 2.7.1.2). Catalysed by hexokinase: 116318811, 116318812, hk2 (116322656), 116328487; glucokinase: gck (116310976).
  D-Glucono-1,5-lactone <=> D-Gluconic acid. D-Glucono-1,5-lactone + H2O <=> D-Gluconic acid (R01519, EC 3.1.1.17). Catalysed by gluconolactonase: rgn (116334517).
  D-Gluconic acid <=> 6-Phospho-D-gluconate. ATP + D-Gluconic acid <=> ADP + 6-Phospho-D-gluconate (R01737, EC 2.7.1.12). Catalysed by gluconokinase: 116336454.
  D-Glucose 6-phosphate <=> D-Glucose. D-Glucose 6-phosphate + H2O <=> D-Glucose + Orthophosphate (R00303, EC 3.1.3.9). Catalysed by glucose-6-phosphatase: 116323021, g6pc1a.1 (116324018), g6pc1a.2 (116324039), g6pc3 (116336288).
  D-Glucose 6-phosphate <=> D-Fructose 6-phosphate (R00771, EC 5.3.1.9). Catalysed by glucose-6-phosphate isomerase: gpia, gpib.
  D-Glucose 6-phosphate <=> 1D-myo-Inositol 3-phosphate (R07324, EC 5.5.1.4). Catalysed by myo-inositol-1-phosphate synthase: 116318025.
  1D-myo-Inositol 3-phosphate <=> myo-Inositol. 1D-myo-Inositol 3-phosphate + H2O <=> myo-Inositol + Orthophosphate (R01187, EC 3.1.3.25). Catalysed by myo-inositol-1(or 4)-monophosphatase: 116323166, impa1 (116324130), 116329632, 116329639.
  Starch <=> D-Glucose 1-phosphate. Starch + Orthophosphate <=> Amylose + D-Glucose 1-phosphate (R02111, EC 2.4.1.1). Catalysed by glycogen phosphorylase: pygb (116312803), pygl (116318050), pygma (116336202); glycogen debranching enzyme: agla (116311490).
  Starch <=> Maltose + Dextrin. Starch <=> Dextrin + Maltose (R02112, EC 3.2.1.1). Catalysed by alpha-amylase: 116313387, 116313388, 116313449, 116313450.
  Maltodextrin <=> Maltose. Maltodextrin + H2O <=> Maltose (R11262, EC 3.2.1.1). Catalysed by alpha-amylase: 116313387, 116313388, 116313449, 116313450.
  alpha,alpha-Trehalose <=> D-Glucose. alpha,alpha-Trehalose + H2O <=> 2 D-Glucose (R00010, EC 3.2.1.28). Catalysed by alpha,alpha-trehalase: treh (116329248).
  Succinate <=> Succinyl-CoA. GTP + Succinate + CoA <=> GDP + Orthophosphate + Succinyl-CoA (R00432, EC 6.2.1.4). Catalysed by succinyl-CoA synthetase alpha subunit: suclg1 (116331391); succinyl-CoA synthetase beta subunit: sucla2 (116325674), suclg2 (116330167).
  Succinate <=> Succinyl-CoA. ITP + Succinate + CoA <=> IDP + Orthophosphate + Succinyl-CoA (R00727, EC 6.2.1.4). Catalysed by succinyl-CoA synthetase alpha subunit: suclg1; succinyl-CoA synthetase beta subunit: sucla2, suclg2.
  Succinate <=> Fumarate. Quinone + Succinate <=> Hydroquinone + Fumarate (R02164, EC 1.3.5.1). Catalysed by succinate dehydrogenase (ubiquinone) flavoprotein subunit: sdha (116314973); succinate dehydrogenase (ubiquinone) iron-sulfur subunit: 116311219, sdhb (116333891); succinate dehydrogenase (ubiquinone) cytochrome b560 subunit: sdhc (116332095).
  L-Threonine <=> Glycine. L-Threonine <=> Glycine + Acetaldehyde (R00751, EC 4.1.2.48). Catalysed by threonine aldolase: tha1 (116322702).
  L-Threonine <=> 2-Oxobutanoate. L-Threonine <=> 2-Oxobutanoate + Ammonia (R00996, EC 4.3.1.19). Catalysed by threonine dehydratase: 116318514, 120443235; L-serine/L-threonine ammonia-lyase: sdsl, 116323077.
  Fe-coproporphyrin III <=> Coproporphyrin III. Fe-coproporphyrin III + 2 H+ <=> Coproporphyrin III + Fe2+ (R11329, EC 4.99.1.9). Catalysed by protoporphyrin/coproporphyrin ferrochelatase: fech.
  Aminofructose 6-phosphate <=> Iminoerythrose 4-phosphate. Aminofructose 6-phosphate + D-Ribose 5-phosphate <=> Iminoerythrose 4-phosphate + Sedoheptulose 7-phosphate (R06590, EC 2.2.1.1). Catalysed by transketolase: 116324689, 116328938, tktb.
  Cadaverine <=> 5-Aminopentanal. Cadaverine + H2O + Oxygen <=> 5-Aminopentanal + Ammonia + Hydrogen peroxide (R06740, EC 1.4.3.21). Catalysed by primary-amine oxidase: aoc2.
  AMP <=> ADP. ADP + H2O <=> AMP + Orthophosphate (R00122, EC 3.6.1.5). Catalysed by apyrase: entpd3, entpd1.
  AMP <=> ADP. ATP + AMP <=> 2 ADP (R00127, EC 2.7.4.3). Catalysed by adenylate kinase: 116311134, ak5 (116313348), 116316394, ak7b (116323939), ak8 (116324077), ak1 (116331827), 116331926, 116331942, ak4 (116336347); adenylate kinase: ak6 (116312886); adenylate/nucleoside-diphosphate kinase: ak9.
  AMP <=> IMP. AMP + H2O <=> IMP + Ammonia (R00181, EC 3.5.4.6). Catalysed by AMP deaminase: ampd2b (116309762), ampd3b (116313977), ampd3a (116317236), ampd1 (116317410), 116333810.
  IMP <=> 1-(5'-Phosphoribosyl)-5-formamido-4-imidazolecarboxamide. IMP + H2O <=> 1-(5'-Phosphoribosyl)-5-formamido-4-imidazolecarboxamide (R01127, EC 3.5.4.10). Catalysed by phosphoribosylaminoimidazolecarboxamide formyltransferase / IMP cyclohydrolase: atic (116311690).
  IMP <=> Xanthosine 5'-phosphate. IMP + NAD+ + H2O <=> Xanthosine 5'-phosphate + NADH + H+ (R01130, EC 1.1.1.205). Catalysed by IMP dehydrogenase: impdh1a (116318325), impdh2 (116324679), impdh1b (116335063).
  Xanthosine 5'-phosphate <=> Xanthine. Xanthosine 5'-phosphate + Diphosphate <=> Xanthine + 5-Phospho-alpha-D-ribose 1-diphosphate (R02142, EC 2.4.2.8). Catalysed by hypoxanthine phosphoribosyltransferase: hprt1l (116318298), hprt1 (116329400).
  Xanthosine 5'-phosphate <=> Xanthosine. Xanthosine 5'-phosphate + H2O <=> Xanthosine + Orthophosphate (R02719, EC 3.1.3.5). Catalysed by 5'-nucleotidase: nt5c1bb (116312739), nt5c1aa (116315971), 116317489, 116322287, 116322371, nt5c2l1 (116322390), 116328635, 116330205, nt5c2b (116331099), 116331978, nt5c2a (116332168), 120435002; 5'-nucleotidase: nt5e (116332902), 116334805.
  Xanthosine <=> Xanthine. Xanthosine + Orthophosphate <=> Xanthine + alpha-D-Ribose 1-phosphate (R02297, EC 2.4.2.1). Catalysed by purine-nucleoside phosphorylase: pnp5a (116314342), pnp4a (116315046), pnp6 (116315834), 116326705.
  AMP <=> ADP. Nucleoside triphosphate + AMP <=> NDP + ADP (R00333, EC 2.7.4.10). Catalysed by nucleoside-triphosphate--adenylate kinase: ak3 (116335224).
  L-Asparagine <=> L-Aspartate. L-Asparagine + H2O <=> L-Aspartate + Ammonia (R00485, EC 3.5.1.1). Catalysed by L-asparaginase / beta-aspartyl-peptidase: asrgl1 (116321327), si:dkey-103j14.5 (116322802).
  Sulfate <=> Adenylyl sulfate. ATP + Sulfate <=> Diphosphate + Adenylyl sulfate (R00529, EC 2.7.7.4). Catalysed by 3'-phosphoadenosine 5'-phosphosulfate synthase: papss1 (116330020), 116333796.
  L-Asparagine <=> L-Aspartate. ATP + L-Aspartate + L-Glutamine + H2O <=> AMP + Diphosphate + L-Asparagine + L-Glutamate (R00578, EC 6.3.5.4). Catalysed by asparagine synthase (glutamine-hydrolysing): asns (116324657).
  N-Acetylornithine <=> L-Ornithine. N-Acetylornithine + H2O <=> Acetate + L-Ornithine (R00669, EC 3.5.1.14). Catalysed by aminoacylase: 116313668.
  (S)-Lactate <=> Pyruvate. (S)-Lactate + NAD+ <=> Pyruvate + NADH + H+ (R00703, EC 1.1.1.27). Catalysed by L-lactate dehydrogenase: ldhba (116321715), ldhbb (116332662), ldha (116333284).
  Ethanol <=> Acetaldehyde. Ethanol + NADP+ <=> Acetaldehyde + NADPH + H+ (R00746, EC 1.1.1.2). Catalysed by alcohol dehydrogenase (NADP+): akr1a1b (116309953), akr1a1a (116332465).
  Ethanol <=> Acetaldehyde. Ethanol + NAD+ <=> Acetaldehyde + NADH + H+ (R00754, EC 1.1.1.1). Catalysed by S-(hydroxymethyl)glutathione dehydrogenase / alcohol dehydrogenase: 116314141, 116314142, 116314144, 116335157, 116335165, 120432735, 120435048.
  5-Phosphoribosylamine <=> 5-Phospho-alpha-D-ribose 1-diphosphate. 5-Phosphoribosylamine + Diphosphate + L-Glutamate <=> L-Glutamine + 5-Phospho-alpha-D-ribose 1-diphosphate + H2O (R01072, EC 2.4.2.14). Catalysed by amidophosphoribosyltransferase: 116321116, ppat (116331055).
  L-Leucine <=> 4-Methyl-2-oxopentanoate. L-Leucine + 2-Oxoglutarate <=> 4-Methyl-2-oxopentanoate + L-Glutamate (R01090, EC 2.6.1.42). Catalysed by branched-chain amino acid aminotransferase: bcat2, bcat1.
  Butanoyl-CoA <=> Crotonoyl-CoA. Butanoyl-CoA + FAD <=> FADH2 + Crotonoyl-CoA (R01175, EC 1.3.3.6, 1.3.8.1, 1.3.8.7). Catalysed by acyl-CoA oxidase: acox1, acox3; butyryl-CoA dehydrogenase: acads (116329302); acyl-CoA dehydrogenase: acadm (116313345); short-chain 2-methylacyl-CoA dehydrogenase: acadsb (116328816).
  alpha-D-Glucose <=> beta-D-Glucose (R01602, EC 5.1.3.3). Catalysed by aldose 1-epimerase: galm (116322092).
  beta-D-Glucose <=> beta-D-Glucose 6-phosphate. ATP + beta-D-Glucose <=> ADP + beta-D-Glucose 6-phosphate (R01600, EC 2.7.1.1, 2.7.1.2). Catalysed by hexokinase: 116318811, 116318812, hk2, 116328487; glucokinase: gck.
  beta-D-Glucose <=> beta-D-Glucose 6-phosphate. beta-D-Glucose + ADP <=> beta-D-Glucose 6-phosphate + AMP (R09086, EC 2.7.1.147). Catalysed by ADP-dependent glucokinase: adpgk2 (116313276), adpgk (116330487).
  alpha-D-Glucose <=> alpha-D-Glucose 6-phosphate. ATP + alpha-D-Glucose <=> ADP + alpha-D-Glucose 6-phosphate (R01786, EC 2.7.1.1, 2.7.1.2). Catalysed by hexokinase: 116318811, 116318812, hk2, 116328487; glucokinase: gck.
  (S)-3-Hydroxybutanoyl-CoA <=> Acetoacetyl-CoA. (S)-3-Hydroxybutanoyl-CoA + NAD+ <=> Acetoacetyl-CoA + NADH + H+ (R01975, EC 1.1.1.35). Catalysed by 3-hydroxyacyl-CoA dehydrogenase: hadh (116330081); enoyl-CoA hydratase / 3-hydroxyacyl-CoA dehydrogenase / 3,2-trans-enoyl-CoA isomerase: ehhadh (116323006).
  2-Hexaprenyl-3-methyl-5-hydroxy-6-methoxy-1,4-benzoquinone <=> Ubiquinone-6. 2-Hexaprenyl-3-methyl-5-hydroxy-6-methoxy-1,4-benzoquinone + S-Adenosyl-L-methionine <=> Ubiquinone-6 + S-Adenosyl-L-homocysteine (R02175, EC 2.1.1.64). Catalysed by polyprenyldihydroxybenzoate methyltransferase / 3-demethylubiquinol 3-O-methyltransferase: coq3.
  Bilirubin <=> Bilirubin beta-diglucuronide. 2 UDP-glucuronate + Bilirubin <=> 2 UDP + Bilirubin beta-diglucuronide (R02389, EC 2.4.1.17). Catalysed by glucuronosyltransferase: 116316294, 116316295, 116316453, 116316552, 116321538, 116321547, 116321925, 116321939, 116323462, 116325507, 116325560, 116325570, 116325649, 116326212, 116326234, 116326242, 116326259, 116326270, 116328605, 116328608, 116330846, 116332665, 120433348, 120442166, 120442998, 120443178, 120443179, 120443180.
  Bilirubin beta-diglucuronide <=> D-Urobilinogen. Bilirubin beta-diglucuronide + 2 H2O + 3 Reduced acceptor <=> D-Urobilinogen + 2 D-Glucuronate + 3 Acceptor (R04979, EC 3.2.1.31). Catalysed by beta-glucuronidase: 116324373, 116331902.
  Bilirubin <=> Biliverdin. Bilirubin + NAD+ <=> Biliverdin + NADH + H+ (R02391, EC 1.3.1.24). Catalysed by biliverdin reductase: blvra (116334117); biliverdin reductase / flavin reductase: blvrb (116320348).
  Bilirubin <=> Biliverdin. Bilirubin + NADP+ <=> Biliverdin + NADPH + H+ (R02393, EC 1.3.1.24). Catalysed by biliverdin reductase: blvra; biliverdin reductase / flavin reductase: blvrb.
  Prunasin <=> Mandelonitrile. Prunasin + H2O <=> Mandelonitrile + D-Glucose (R02558, EC 3.2.1.21). Catalysed by beta-glucosidase: gba3.
  Long-chain acyl-CoA <=> Long-chain fatty acid. Long-chain acyl-CoA + H2O <=> Long-chain fatty acid + CoA (R09450, EC 3.1.2.2). Catalysed by acyl-coenzyme A thioesterase 1/2/4: 116312823, 116322644, 116325278, 116326966, 116328116, 116332102, 116336459, 120432737, 120440915, 120441177; acyl-coenzyme A thioesterase THEM4: them4 (116315660); acyl-coenzyme A thioesterase 7: acot7 (116319009).
  Long-chain acyl-CoA <=> Long-chain alcohol. Long-chain acyl-CoA + 2 NADPH + 2 H+ <=> Long-chain alcohol + 2 NADP+ + CoA (R10104, EC 1.2.1.84). Catalysed by alcohol-forming fatty acyl-CoA reductase: far1 (116319119), si:dkey-97m3.1 (116334649).
  Prunasin <=> Amygdalin. Prunasin + D-Glucose <=> Amygdalin + H2O (R02985, EC 3.2.1.21). Catalysed by beta-glucosidase: gba3.
  (S)-3-Hydroxybutanoyl-CoA <=> Crotonoyl-CoA. (S)-3-Hydroxybutanoyl-CoA <=> Crotonoyl-CoA + H2O (R03026, EC 4.2.1.17). Catalysed by enoyl-CoA hydratase: echs1 (116322775); enoyl-CoA hydratase / 3-hydroxyacyl-CoA dehydrogenase / 3,2-trans-enoyl-CoA isomerase: ehhadh; enoyl-CoA hydratase / long-chain 3-hydroxyacyl-CoA dehydrogenase: hadhab (116310316), hadhaa (116311176).
  (S)-2-Methylbutanoyl-CoA <=> 2-Methylbut-2-enoyl-CoA. (S)-2-Methylbutanoyl-CoA + Acceptor <=> 2-Methylbut-2-enoyl-CoA + Reduced acceptor (R03172, EC 1.3.8.1, 1.3.8.5, 1.3.8.7). Catalysed by butyryl-CoA dehydrogenase: acads; acyl-CoA dehydrogenase: acadm; short-chain 2-methylacyl-CoA dehydrogenase: acadsb.
  Links (S)-2-Methylbutanoyl-CoA and CoA. (S)-2-Methylbutanoyl-CoA + Enzyme N6-(dihydrolipoyl)lysine <=> CoA + [Dihydrolipoyllysine-residue (2-methylpropanoyl)transferase] S-(2-methylbutanoyl)dihydrolipoyllysine (R03174, EC 2.3.1.168). Catalysed by 2-oxoisovalerate dehydrogenase E2 component (dihydrolipoyl transacylase): dbt (116323241).
  Lathosterol <=> 5alpha-Cholest-8-en-3beta-ol (R03353, EC 5.3.3.5). Catalysed by cholestenol Delta-isomerase: 116330810.
  Calcidiol <=> Vitamin D3. Calcidiol + [Oxidized NADPH---hemoprotein reductase] + H2O <=> Vitamin D3 + [Reduced NADPH---hemoprotein reductase] + Oxygen (R03611, EC 1.14.14.24). Catalysed by vitamin D 25-hydroxylase: cyp2r1 (116327197).
  5-Phosphoribosylamine <=> 5'-Phosphoribosylglycinamide. ATP + 5-Phosphoribosylamine + Glycine <=> ADP + Orthophosphate + 5'-Phosphoribosylglycinamide (R04144, EC 6.3.4.13). Catalysed by phosphoribosylamine--glycine ligase / phosphoribosylglycinamide formyltransferase / phosphoribosylformylglycinamidine cyclo-ligase: gart (116318479).
  5'-Phosphoribosylglycinamide <=> 5'-Phosphoribosyl-N-formylglycinamide. 10-Formyltetrahydrofolate + 5'-Phosphoribosylglycinamide <=> Tetrahydrofolate + 5'-Phosphoribosyl-N-formylglycinamide (R04325, EC 2.1.2.2). Catalysed by phosphoribosylamine--glycine ligase / phosphoribosylglycinamide formyltransferase / phosphoribosylformylglycinamidine cyclo-ligase: gart.
  5'-Phosphoribosyl-N-formylglycinamide <=> 2-(Formamido)-N1-(5'-phosphoribosyl)acetamidine. ATP + 5'-Phosphoribosyl-N-formylglycinamide + L-Glutamine + H2O <=> ADP + Orthophosphate + 2-(Formamido)-N1-(5'-phosphoribosyl)acetamidine + L-Glutamate (R04463, EC 6.3.5.3). Catalysed by phosphoribosylformylglycinamidine synthase: pfas (116331087).
  2-(Formamido)-N1-(5'-phosphoribosyl)acetamidine <=> Aminoimidazole ribotide. ATP + 2-(Formamido)-N1-(5'-phosphoribosyl)acetamidine <=> ADP + Orthophosphate + Aminoimidazole ribotide (R04208, EC 6.3.3.1). Catalysed by phosphoribosylamine--glycine ligase / phosphoribosylglycinamide formyltransferase / phosphoribosylformylglycinamidine cyclo-ligase: gart.
  1-(5-Phospho-D-ribosyl)-5-amino-4-imidazolecarboxylate <=> Aminoimidazole ribotide. 1-(5-Phospho-D-ribosyl)-5-amino-4-imidazolecarboxylate <=> Aminoimidazole ribotide + CO2 (R04209, EC 4.1.1.21). Catalysed by phosphoribosylaminoimidazole carboxylase / phosphoribosylaminoimidazole-succinocarboxamide synthase: 116316740, paics (116331053), 116334329, 120434429.
  1-(5-Phospho-D-ribosyl)-5-amino-4-imidazolecarboxylate <=> 1-(5'-Phosphoribosyl)-5-amino-4-(N-succinocarboxamide)-imidazole. ATP + 1-(5-Phospho-D-ribosyl)-5-amino-4-imidazolecarboxylate + L-Aspartate <=> ADP + Orthophosphate + 1-(5'-Phosphoribosyl)-5-amino-4-(N-succinocarboxamide)-imidazole (R04591, EC 6.3.2.6). Catalysed by phosphoribosylaminoimidazole carboxylase / phosphoribosylaminoimidazole-succinocarboxamide synthase: 116316740, paics, 116334329, 120434429.
  1-(5'-Phosphoribosyl)-5-amino-4-(N-succinocarboxamide)-imidazole <=> 1-(5'-Phosphoribosyl)-5-amino-4-imidazolecarboxamide. 1-(5'-Phosphoribosyl)-5-amino-4-(N-succinocarboxamide)-imidazole <=> Fumarate + 1-(5'-Phosphoribosyl)-5-amino-4-imidazolecarboxamide (R04559, EC 4.3.2.2). Catalysed by adenylosuccinate lyase: adsl (116320552), 116327825, 116327833, 116333550, 120439956.
  1-(5'-Phosphoribosyl)-5-amino-4-imidazolecarboxamide <=> 1-(5'-Phosphoribosyl)-5-formamido-4-imidazolecarboxamide. 10-Formyltetrahydrofolate + 1-(5'-Phosphoribosyl)-5-amino-4-imidazolecarboxamide <=> Tetrahydrofolate + 1-(5'-Phosphoribosyl)-5-formamido-4-imidazolecarboxamide (R04560, EC 2.1.2.3). Catalysed by phosphoribosylaminoimidazolecarboxamide formyltransferase / IMP cyclohydrolase: atic.
  (2S,3S)-3-Hydroxy-2-methylbutanoyl-CoA <=> 2-Methylacetoacetyl-CoA. (2S,3S)-3-Hydroxy-2-methylbutanoyl-CoA + NAD+ <=> 2-Methylacetoacetyl-CoA + NADH + H+ (R04203, EC 1.1.1.178, 1.1.1.35). Catalysed by 3-hydroxyacyl-CoA dehydrogenase: hadh; enoyl-CoA hydratase / 3-hydroxyacyl-CoA dehydrogenase / 3,2-trans-enoyl-CoA isomerase: ehhadh; 3-hydroxyacyl-CoA dehydrogenase / 3-hydroxy-2-methylbutyryl-CoA dehydrogenase: hsd17b10 (116309184).
  (2S,3S)-3-Hydroxy-2-methylbutanoyl-CoA <=> 2-Methylbut-2-enoyl-CoA. (2S,3S)-3-Hydroxy-2-methylbutanoyl-CoA <=> 2-Methylbut-2-enoyl-CoA + H2O (R04204, EC 4.2.1.17). Catalysed by enoyl-CoA hydratase: echs1; enoyl-CoA hydratase / 3-hydroxyacyl-CoA dehydrogenase / 3,2-trans-enoyl-CoA isomerase: ehhadh; enoyl-CoA hydratase / long-chain 3-hydroxyacyl-CoA dehydrogenase: hadhab, hadhaa.
  Lathosterol <=> 7-Dehydrocholesterol. Lathosterol + 2 Ferrocytochrome b5 + Oxygen + 2 H+ <=> 7-Dehydrocholesterol + 2 Ferricytochrome b5 + 2 H2O (R07215, EC 1.14.19.20). Catalysed by Delta7-sterol 5-desaturase: 116326335, 116326371.
  1,7-Dimethylxanthine <=> 5-Acetylamino-6-formylamino-3-methyluracil (R07940, EC 2.3.1.5). Catalysed by arylamine N-acetyltransferase: 116325620, 116325644.
  1,7-Dimethylxanthine <=> 1,7-Dimethyluric acid. 1,7-Dimethylxanthine + Oxygen + H2O <=> 1,7-Dimethyluric acid + Hydrogen peroxide (R07977, EC 1.17.3.2). Catalysed by xanthine dehydrogenase/oxidase: xdh (116325034).
  alpha-D-Glucose <=> alpha-D-Glucose 6-phosphate. alpha-D-Glucose + ADP <=> alpha-D-Glucose 6-phosphate + AMP (R09085, EC 2.7.1.147). Catalysed by ADP-dependent glucokinase: adpgk2, adpgk.
  Very-long-chain (3R)-3-hydroxyacyl-CoA <=> Very-long-chain 3-oxoacyl-CoA. Very-long-chain (3R)-3-hydroxyacyl-CoA + NADP+ <=> Very-long-chain 3-oxoacyl-CoA + NADPH + H+ (R10826, EC 1.1.1.330). Catalysed by 17beta-estradiol 17-dehydrogenase / very-long-chain 3-oxoacyl-CoA reductase: hsd17b12a (116313953), hsd17b12b (116329463), hsd20b2 (116330254).
  Very-long-chain (3R)-3-hydroxyacyl-CoA <=> Very-long-chain trans-2,3-dehydroacyl-CoA. Very-long-chain (3R)-3-hydroxyacyl-CoA <=> Very-long-chain trans-2,3-dehydroacyl-CoA + H2O (R10827, EC 4.2.1.134). Catalysed by very-long-chain (3R)-3-hydroxyacyl-CoA dehydratase: hacd4 (116309248), hacd2 (116314773), 116321190, hacd3 (116326165), hacd1 (116329254).
  Very-long-chain trans-2,3-dehydroacyl-CoA <=> Very-long-chain acyl-CoA. Very-long-chain acyl-CoA + NADP+ <=> Very-long-chain trans-2,3-dehydroacyl-CoA + NADPH + H+ (R10828, EC 1.3.1.93). Catalysed by very-long-chain enoyl-CoA reductase: tecrb (116310621), tecra (116317697), 116335763.
  UDP-glucose <=> D-Glucose 1-phosphate. UDP-glucose + H2O <=> UMP + D-Glucose 1-phosphate (R00287, EC 3.6.1.9). Catalysed by ectonucleotide pyrophosphatase/phosphodiesterase family member 1/3: 116317227, enpp1 (116324145).
  UDP-glucose <=> D-Glucose 1-phosphate. UTP + D-Glucose 1-phosphate <=> Diphosphate + UDP-glucose (R00289, EC 2.7.7.9). Catalysed by UTP--glucose-1-phosphate uridylyltransferase: ugp2b (116324819), 116328329.
  UDP-glucose <=> Amylose. UDP-glucose + Amylose <=> UDP + Amylose (R00292, EC 2.4.1.11). Catalysed by glycogen synthase: gys1 (116314579), gys2 (116321731); glycogenin: gyg1b (116314463), gyg1a (116318086), gyg2 (116325160).
  D-Fructose <=> D-Fructose 6-phosphate. ATP + D-Fructose <=> ADP + D-Fructose 6-phosphate (R00760, EC 2.7.1.1). Catalysed by hexokinase: 116318811, 116318812, hk2, 116328487.
  Sucrose <=> D-Fructose. Sucrose + H2O <=> D-Fructose + D-Glucose (R00801, EC 3.2.1.20). Catalysed by maltase-glucoamylase: 116330348, 116331833; lysosomal alpha-glucosidase: gaa (116313034), gaa2 (116327580); neutral alpha-glucosidase C: ganc (116318172).
  (S)-3-Methyl-2-oxopentanoic acid + Enzyme N6-(lipoyl)lysine <=> [Dihydrolipoyllysine-residue (2-methylpropanoyl)transferase] S-(2-methylbutanoyl)dihydrolipoyllysine + CO2 (R04225, EC 1.2.4.4). Catalysed by 2-oxoisovalerate dehydrogenase E1 component subunit alpha: bckdha (116336496); 2-oxoisovalerate dehydrogenase E1 component subunit beta: bckdhb (116320605).
  Episterol + 2 Ferrocytochrome b5 + Oxygen + 2 H+ <=> 5,7,24(28)-Ergostatrienol + 2 Ferricytochrome b5 + 2 H2O (R07505). Catalysed by Delta7-sterol 5-desaturase: 116326335, 116326371.
  Enzyme N6-(dihydrolipoyl)lysine + NAD+ <=> Enzyme N6-(lipoyl)lysine + NADH + H+ (R07618, EC 1.8.1.4). Catalysed by dihydrolipoyl dehydrogenase: dldh.

[Other genes on the map]
  pdhx (116311499): dihydrolipoamide dehydrogenase-binding protein of pyruvate dehydrogenase complex [K13997]
  bpnt2 (116313223): inositol monophosphatase 3 [K15759; EC 3.1.3.7]

[Modules complete in this genome]
  C10-C20 isoprenoid biosynthesis, non-plant eukaryotes (M00367)
  C5 isoprenoid biosynthesis, mevalonate pathway (M00095)
  Heme biosynthesis, animals and fungi, glycine => heme (M00868)
